Urea cycle in Escherichia coli O157 H7 str H093800014
Subsystem of AGORA2 Escherichia coli O157 H7 str H093800014, a genome-scale metabolic model of Escherichia coli O157 H7 str H093800014, version 2.01. It holds 7 reactions and 10 genes.

1. N-acetylglutamate synthase, EC 2.3.1.1
   Acetyl-CoA + L-glutamate -> N-acetyl-L-glutamate(2-) + Coenzyme A + proton  (cytosol)
   Genes: 1240385.3.1315_1.peg

2. Acetylornithine deacetylase, reversible, EC 3.5.1.14, 3.5.1.16
   N(2)-acetyl-L-ornithine + Water <-> Acetate + Ornithine  (cytosol)
   Genes: 1240385.3.1148.peg or 1240385.3.2154.peg or 1240385.3.2617_10.peg or 1240385.3.324.peg

3. ornithine carbamoyltransferase, EC 2.1.3.3
   Carbamoyl phosphate + Ornithine <-> L-citrulline + proton + hydrogenphosphate  (cytosol)
   Genes: 1240385.3.839_21.peg

4. Ornithine Decarboxylase, EC 4.1.1.17
   proton + Ornithine -> Carbon dioxide + Putrescine  (cytosol)
   Genes: QZ19_RS19170 or QZ19_RS14205

5. Spermidine Synthase, EC 2.5.1.16
   S-Adenosylmethioninamine + Putrescine -> 5-Methylthioadenosine + proton + Spermidine  (cytosol)
   Genes: QZ19_RS01135

6. N-acetyl-g-glutamyl-phosphate reductase, EC 1.2.1.38
   2-acetamido-5-oxopentanoate + Nicotinamide adenine dinucleotide phosphate + hydrogenphosphate <-> N-acetyl-L-gamma-glutamyl phosphate(3-) + proton + Nicotinamide adenine dinucleotide phosphate - reduced  (cytosol)
   Genes: 1240385.3.4585.peg

7. L-Glutamate 5-Semialdehyde Dehydratase (Spontaneous)
   L-Glutamate 5-semialdehyde -> 1-Pyrroline-5-carboxylate + Water + proton  (cytosol)

Genes: 1240385.3.1315_1.peg, 1240385.3.1148.peg, 1240385.3.2154.peg, 1240385.3.2617_10.peg, 1240385.3.324.peg, 1240385.3.4585.peg, 1240385.3.839_21.peg, QZ19_RS19170, QZ19_RS14205, QZ19_RS01135